Lactobacillus plantarum strain NAB2 (Tjmoutinho/Lactobacillus): Purine metabolism
Organism: Lactiplantibacillus plantarum
46 reactions and 42 genes.
The model file names no subsystems; reactions are grouped by the subsystem or pathway that their identifiers have in BiGG, VMH, KEGG or MetaCyc, so a group may be only a fragment of its pathway.

reaction | equation | compartment | EC | gene rule | PMID
rxn00062_c: ATP phosphohydrolase (protein-secreting) | H2O + ATP => ADP + Phosphate + H+ | cytosol | 3.6.1.15, 3.6.1.3, 3.6.1.5 | 1590_._200_._peg_._1090 or 1590_._200_._peg_._1865 | -
rxn00361_c: ATP:adenylylsulfate 3'-phosphotransferase | ATP + APS <=> ADP + 3-phosphoadenylylsulfate + H+ | cytosol | 2.7.1.25 | 1590_._200_._peg_._3175 | -
rxn00242_c: guanosine-3',5'-bis(diphosphate) 3'-diphosphohydrolase | H2O + Guanosine 3',5'-bis(diphosphate) => PPi + GDP | cytosol | 3.1.7.2 | 1590_._200_._peg_._1297 or 1590_._200_._peg_._1298 | -
rxn00097_c: ATP:AMP phosphotransferase | ATP + AMP + H+ <=> 2 ADP | cytosol | 2.7.4.3 | 1590_._200_._peg_._1732 | -
rxn05234_c: 2'-Deoxyguanosine 5'-triphosphate:oxydized-thioredoxin 2'-oxidoreductase | GTP + trdrd => H2O + dGTP + trdox | cytosol | 1.17.4.2 | 1590_._200_._peg_._486 | -
rxn01353_c: ATP:dGDP phosphotransferase | ATP + dGDP <=> ADP + dGTP | cytosol | 2.7.4.6 | 1590_._200_._peg_._3571 | -
rxn01444_c: ATP:deoxyguanosine 5'-phosphotransferase | ATP + Deoxyguanosine <=> ADP + H+ + dGMP | cytosol | 2.7.1.113 | ((1590_._200_._peg_._1766 or 1590_._200_._peg_._3140) and (1590_._200_._peg_._1766 or 1590_._200_._peg_._3140)) or (1590_._200_._peg_._1766 or 1590_._200_._peg_._3140) | -
rxn01509_c: ATP:(d)GMP phosphotransferase | ATP + H+ + dGMP <=> ADP + dGDP | cytosol | 2.7.4.12, 2.7.4.8 | 1590_._200_._peg_._817 or 1590_._200_._peg_._817 | -
rxn00927_c: Adenosine ribohydrolase | H2O + Adenosine <=> D-Ribose + Adenine | cytosol | 3.2.2.1, 3.2.2.7, 3.2.2.8 | 1590_._200_._peg_._3300 or 1590_._200_._peg_._26 | -
rxn01545_c: Xanthosine ribohydrolase | H2O + Xanthosine <=> D-Ribose + XAN | cytosol | 3.2.2.1, 3.2.2.8 | 1590_._200_._peg_._3300 | -
rxn01299_c: Inosine ribohydrolase | H2O + Inosine <=> D-Ribose + HYXN | cytosol | 3.2.2.1, 3.2.2.2, 3.2.2.8 | 1590_._200_._peg_._3300 | -
rxn01226_c: Guanosine ribohydrolase | H2O + Guanosine <=> D-Ribose + Guanine | cytosol | 3.2.2.1, 3.2.2.8 | 1590_._200_._peg_._3300 | -
rxn00915_c: GMP:diphosphate 5-phospho-alpha-D-ribosyltransferase | PRPP + Guanine => PPi + H+ + GMP | cytosol | 2.4.2.22, 2.4.2.7, 2.4.2.8 | 1590_._200_._peg_._435 | -
rxn00837_c: inosine-5'-phosphate:NADP+ oxidoreductase (aminating) | NADPH + 2 H+ + GMP => NADP + NH3 + IMP | cytosol | 1.6.6.8, 1.7.1.7 | 1590_._200_._peg_._3021 | -
rxn00838_c: IMP:L-aspartate ligase (GDP-forming) | GTP + L-Aspartate + IMP => Phosphate + GDP + 2 H+ + Adenylosuccinate | cytosol | 6.3.4.4 | 1590_._200_._peg_._3022 | -
rxn00800_c: N6-(1,2-dicarboxyethyl)AMP AMP-lyase (fumarate-forming) | Adenylosuccinate <=> AMP + Fumarate | cytosol | 4.3.2.2 | 1590_._200_._peg_._3023 or 1590_._200_._peg_._3023 | -
rxn03136_c: 1-(5'-Phosphoribosyl)-5-amino-4-(N-succinocarboxamide)-imidazole AMP-lyase | SAICAR <=> H+ + Fumarate + AICAR | cytosol | 4.3.2.2 | 1590_._200_._peg_._3023 or 1590_._200_._peg_._3023 | -
rxn03137_c: 10-Formyltetrahydrofolate:5'-phosphoribosyl-5-amino-4-imidazolecarboxamide formyltransferase | 10-Formyltetrahydrofolate + AICAR <=> Tetrahydrofolate + FAICAR | cytosol | 2.1.2.3 | 1590_._200_._peg_._3406 and 1590_._200_._peg_._3406 | -
rxn03004_c: 10-Formyltetrahydrofolate:5'-phosphoribosylglycinamide formyltransferase | 10-Formyltetrahydrofolate + GAR <=> H+ + Tetrahydrofolate + N-Formyl-GAR | cytosol | 2.1.2.2 | 1590_._200_._peg_._3407 or 1590_._200_._peg_._3407 | -
rxn03084_c: 5'-Phosphoribosylformylglycinamide:L-glutamine amido-ligase (ADP-forming) | H2O + ATP + L-Glutamine + N-Formyl-GAR => ADP + Phosphate + L-Glutamate + H+ + 5'-Phosphoribosylformylglycinamidine | cytosol | 6.3.5.3 | 1590_._200_._peg_._3410 and 1590_._200_._peg_._3411 and 1590_._200_._peg_._3412 | -
rxn02937_c: 2-(Formamido)-N1-(5-phosphoribosyl)acetamidine cyclo-ligase (ADP-forming) | ATP + 5'-Phosphoribosylformylglycinamidine <=> ADP + Phosphate + H+ + AIR | cytosol | 6.3.3.1 | 1590_._200_._peg_._3408 or 1590_._200_._peg_._3408 | -
rxn00832_c: IMP 1,2-hydrolase (decyclizing) | H2O + IMP <=> FAICAR | cytosol | 2.1.2.3, 3.5.4.10 | 1590_._200_._peg_._3406 and 1590_._200_._peg_._3406 | -
rxn00834_c: IMP:NAD+ oxidoreductase | H2O + NAD + IMP <=> NADH + H+ + XMP | cytosol | 1.1.1.205 | 1590_._200_._peg_._1509 | -
rxn00239_c: ATP:GMP phosphotransferase | ATP + H+ + GMP <=> ADP + GDP | cytosol | 2.7.4.8 | 1590_._200_._peg_._817 or 1590_._200_._peg_._817 | -
rxn00836_c: IMP:diphosphate phospho-D-ribosyltransferase | PRPP + HYXN => PPi + H+ + IMP | cytosol | 2.4.2.8 | 1590_._200_._peg_._435 | -
rxn01544_c: XMP:pyrophosphate phosphoribosyltransferase | PRPP + XAN => PPi + H+ + XMP | cytosol | 2.4.2.22, 2.4.2.8 | 1590_._200_._peg_._435 or 1590_._200_._peg_._193 | -
rxn00926_c: Adenine aminohydrolase | H2O + H+ + Adenine => NH3 + HYXN | cytosol | 3.5.4.2 | 1590_._200_._peg_._443 or 1590_._200_._peg_._444 | -
rxn00139_c: AMP:diphosphate phospho-D-ribosyltransferase | PRPP + Adenine => PPi + AMP + H+ | cytosol | 2.4.2.7, 2.4.2.8 | 1590_._200_._peg_._1370 or 1590_._200_._peg_._605 | -
rxn00790_c: 5-phosphoribosylamine:diphosphate phospho-alpha-D-ribosyltransferase (glutamate-amidating) | H2O + L-Glutamine + PRPP => PPi + L-Glutamate + H+ + 5-Phosphoribosylamine | cytosol | 2.4.2.14 | 1590_._200_._peg_._3409 or 1590_._200_._peg_._775 | -
rxn02895_c: 5-Phospho-D-ribosylamine:glycine ligase (ADP-forming) | ATP + Glycine + 5-Phosphoribosylamine => ADP + Phosphate + H+ + GAR | cytosol | 6.3.4.13 | 1590_._200_._peg_._3405 | -
rxn00237_c: ATP:GDP phosphotransferase | ATP + GDP <=> ADP + GTP | cytosol | 2.7.4.6 | 1590_._200_._peg_._3571 | -
rxn03147_c: 1-(5-Phosphoribosyl)-5-amino-4-carboxyimidazole:L-aspartate ligase (ADP-forming) | ATP + L-Aspartate + 5'-Phosphoribosyl-4-carboxy-5-aminoimidazole => ADP + Phosphate + H+ + SAICAR | cytosol | 6.3.2.6 | 1590_._200_._peg_._3413 or 1590_._200_._peg_._3408 | -
rxn00515_c: ATP:IDP phosphotransferase | ATP + IDP <=> ADP + ITP | cytosol | 2.7.4.6 | 1590_._200_._peg_._3571 | -
rxn00775_c: ADPribose ribophosphohydrolase | H2O + ADPribose => AMP + 2 H+ + ribose-5-phosphate | cytosol | 3.6.1.-, 3.6.1.13, 3.6.1.21 | 1590_._200_._peg_._3633 | -
rxn01508_c: ATP:deoxyadenosine 5'-phosphotransferase | ATP + Deoxyadenosine <=> ADP + H+ + dAMP | cytosol | 2.7.1.76 | (1590_._200_._peg_._1766 or 1590_._200_._peg_._3140) and (1590_._200_._peg_._1766 or 1590_._200_._peg_._3140) | -
rxn01127_c: ATP:dAMP phosphotransferase | ATP + H+ + dAMP <=> ADP + dADP | cytosol | 2.7.4.11, 2.7.4.3 | 1590_._200_._peg_._1732 | -
rxn00839_c: ATP:dADP phosphotransferase | ATP + dADP <=> ADP + dATP | cytosol | 2.7.4.6 | 1590_._200_._peg_._3571 | -
rxn05231_c: 2'-Deoxyadenosine 5'-diphosphate:oxidized-thioredoxin 2'-oxidoreductase | ADP + trdrd => H2O + dADP + trdox | cytosol | 1.17.4.1 | 1590_._200_._peg_._2066 and 1590_._200_._peg_._2067 and 1590_._200_._peg_._3369 | -
rxn00303_c: ATP:GTP 3'-diphosphotransferase | ATP + GTP <=> AMP + 2 H+ + Guanosine 5'-triphosphate,3'-diphosphate | cytosol | 2.7.6.5 | (1590_._200_._peg_._1297 or 1590_._200_._peg_._1298) or (1590_._200_._peg_._3528 or 1590_._200_._peg_._3594) | -
rxn02521_c: 2',3'-Cyclic AMP 3'-nucleotidohydrolase | H2O + 2',3'-Cyclic AMP => H+ + 3'-AMP | cytosol | 3.1.4.16 | 1590_._200_._peg_._2282 | -
rxn03483_c: 2',3'-Cyclic GMP 3'-nucleotidohydrolase | H2O + 2',3'-Cyclic GMP => H+ + Gp | cytosol | 3.1.4.16 | 1590_._200_._peg_._2282 | -
rxn00134_c: ATP:adenosine 5'-phosphotransferase | ATP + Adenosine <=> ADP + AMP + H+ | cytosol | 2.7.1.20, 2.7.1.74 | 1590_._200_._peg_._2930 | -
rxn05233_c: 2'-Deoxyguanosine 5'-diphosphate:oxidized-thioredoxin 2'-oxidoreductase | GDP + trdrd => H2O + dGDP + trdox | cytosol | 1.17.4.1 | 1590_._200_._peg_._2066 and 1590_._200_._peg_._2067 and 1590_._200_._peg_._3369 | -
rxn04453_c: 5-Hydroxyisourate amidohydrolase | H2O + 5-Hydroxyisourate => H+ + 5-Hydroxy-2-oxo-4-ureido-2,5-dihydro-1H-imidazole-5-carboxylate | cytosol | 3.5.2.17 | 1590_._200_._peg_._3393 | -
rxn04457_c: rxn04457 | 5-Hydroxy-2-oxo-4-ureido-2,5-dihydro-1H-imidazole-5-carboxylate => CO2 + (R)-Allantoin | cytosol | - | - | -
rxn05232_c: 2'-Deoxyadenosine 5'-triphosphate:oxydized-thioredoxin 2'-oxidoreductase | ATP + trdrd => H2O + dATP + trdox | cytosol | 1.17.4.2 | 1590_._200_._peg_._486 | -

Genes: 1590_._200_._peg_._435, 1590_._200_._peg_._1090, 1590_._200_._peg_._1865, 1590_._200_._peg_._3023, 1590_._200_._peg_._3175, 1590_._200_._peg_._1297, 1590_._200_._peg_._1298, 1590_._200_._peg_._3021, 1590_._200_._peg_._1732, 1590_._200_._peg_._443, 1590_._200_._peg_._444, 1590_._200_._peg_._486, 1590_._200_._peg_._1766, 1590_._200_._peg_._3140, 1590_._200_._peg_._3300, 1590_._200_._peg_._26, 1590_._200_._peg_._1370, 1590_._200_._peg_._605, 1590_._200_._peg_._3409, 1590_._200_._peg_._775, 1590_._200_._peg_._3571, 1590_._200_._peg_._3022, 1590_._200_._peg_._817, 1590_._200_._peg_._3413, 1590_._200_._peg_._3408, 1590_._200_._peg_._193, 1590_._200_._peg_._3406, 1590_._200_._peg_._3633, 1590_._200_._peg_._3405, 1590_._200_._peg_._2066, 1590_._200_._peg_._2067, 1590_._200_._peg_._3369, 1590_._200_._peg_._3528, 1590_._200_._peg_._3594, 1590_._200_._peg_._2282, 1590_._200_._peg_._1509, 1590_._200_._peg_._3410, 1590_._200_._peg_._3411, 1590_._200_._peg_._3412, 1590_._200_._peg_._2930, 1590_._200_._peg_._3393, 1590_._200_._peg_._3407